Cardiolipin Biosynthesis CL(22:6(4Z,7Z,10Z,13Z,16Z,19Z)/18:2(9Z,12Z)/22:6(4Z,7Z,10Z,13Z,16Z,19Z)/22:5(7Z,10Z,13Z,16Z,19Z)) (SMP0072628, PW073644)

Organism: Mus musculus
Category: Metabolic

Summary:
Cardiolipin (CL) is an important component of the inner mitochondrial membrane where it constitutes about 20% of the total lipid composition. It is essential for the optimal function of numerous enzymes that are involved in mitochondrial energy metabolism (Wikipedia). Cardiolipin biosynthesis occurs mainly in the mitochondria, but there also exists an alternative synthesis route for CDP-diacylglycerol that takes place in the endoplasmic reticulum. This second route may supplement this pathway. All membrane-localized enzymes are coloured dark green in the image. First, dihydroxyacetone phosphate (or glycerone phosphate) from glycolysis is used by the cytosolic enzyme glycerol-3-phosphate dehydrogenase [NAD(+)] to synthesize sn-glycerol 3-phosphate. Second, the mitochondrial outer membrane enzyme glycerol-3-phosphate acyltransferase esterifies an acyl-group to the sn-1 position of sn-glycerol 3-phosphate to form 1-acyl-sn-glycerol 3-phosphate (lysophosphatidic acid or LPA). Third, the enzyme 1-acyl-sn-glycerol-3-phosphate acyltransferase converts LPA into phosphatidic acid (PA or 1,2-diacyl-sn-glycerol 3-phosphate) by esterifying an acyl-group to the sn-2 position of the glycerol backbone. PA is then transferred to the inner mitochondrial membrane to continue cardiolipin synthesis. Fourth, magnesium-dependent phosphatidate cytidylyltransferase catalyzes the conversion of PA into CDP-diacylglycerol. Fifth, CDP-diacylglycerol--glycerol-3-phosphate 3-phosphatidyltransferase synthesizes phosphatidylglycerophosphate (PGP). Sixth, phosphatidylglycerophosphatase and protein-tyrosine phosphatase dephosphorylates PGP to form phosphatidylglycerol (PG). Last, cardiolipin synthase catalyzes the synthesis of cardiolipin by transferring a phosphatidyl group from a second CDP-diacylglycerol to PG. It requires a divalent metal cation cofactor.

Reactions and transport:
1. NADH + Dihydroxyacetone phosphate + Hydrogen Ion => NAD + Glycerol 3-phosphate; enzyme: Glycerol-3-phosphate dehydrogenase [NAD(+)], cytoplasmic (Gpd1)
2. Docosahexaenoyl-CoA + Glycerol 3-phosphate => Coenzyme A + LPA(22:6(4Z,7Z,10Z,13Z,16Z,19Z)/0:0); enzyme: Glycerol-3-phosphate acyltransferase 1, mitochondrial (Gpam)
3. Linoleoyl-CoA + LPA(22:6(4Z,7Z,10Z,13Z,16Z,19Z)/0:0) => Coenzyme A + PA(22:6(4Z,7Z,10Z,13Z,16Z,19Z)/18:2(9Z,12Z)); enzyme: 1-acyl-sn-glycerol-3-phosphate acyltransferase epsilon (Agpat5)
4. Transport: PA(22:6(4Z,7Z,10Z,13Z,16Z,19Z)/18:2(9Z,12Z)) [Mitochondrial Outer Membrane] => PA(22:6(4Z,7Z,10Z,13Z,16Z,19Z)/18:2(9Z,12Z)) [Mitochondrial Inner Membrane]
5. Cytidine triphosphate + PA(22:6(4Z,7Z,10Z,13Z,16Z,19Z)/18:2(9Z,12Z)) => CDP-DG(22:6(4Z,7Z,10Z,13Z,16Z,19Z)/18:2(9Z,12Z)) + Pyrophosphate; enzyme: Phosphatidate cytidylyltransferase 2 (Cds2); EC 2.7.7.41
6. CDP-DG(22:6(4Z,7Z,10Z,13Z,16Z,19Z)/18:2(9Z,12Z)) + Glycerol 3-phosphate => Cytidine monophosphate + PGP(22:6(4Z,7Z,10Z,13Z,16Z,19Z)/18:2(9Z,12Z)); enzyme: CDP-diacylglycerol--glycerol-3-phosphate 3-phosphatidyltransferase, mitochondrial (Pgs1); EC 2.7.8.5
7. Water + PGP(22:6(4Z,7Z,10Z,13Z,16Z,19Z)/18:2(9Z,12Z)) => Phosphate + PG(22:6(4Z,7Z,10Z,13Z,16Z,19Z)/18:2(9Z,12Z)); enzyme: Phosphatidylglycerophosphatase and protein-tyrosine phosphatase 1 (Ptpmt1)
8. PG(22:6(4Z,7Z,10Z,13Z,16Z,19Z)/18:2(9Z,12Z)) + CDP-DG(22:6(4Z,7Z,10Z,13Z,16Z,19Z)/22:5(7Z,10Z,13Z,16Z,19Z)) => Cytidine monophosphate + CL(22:6(4Z,7Z,10Z,13Z,16Z,19Z)/18:2(9Z,12Z)/22:6(4Z,7Z,10Z,13Z,16Z,19Z)/22:5(7Z,10Z,13Z,16Z,19Z)); enzyme: Cardiolipin synthase (CMP-forming) (Crls1)

Linked pathways:
Glycolysis via Dihydroxyacetone phosphate

Proteins:
Glycerol-3-phosphate acyltransferase 1, mitochondrial (Gpam, Q61586); Phosphatidylglycerophosphatase and protein-tyrosine phosphatase 1 (Ptpmt1, Q66GT5); CDP-diacylglycerol--glycerol-3-phosphate 3-phosphatidyltransferase, mitochondrial (Pgs1, Q8BHF7); Phosphatidate cytidylyltransferase 2 (Cds2, Q99L43); 1-acyl-sn-glycerol-3-phosphate acyltransferase epsilon (Agpat5, Q9D1E8); Cardiolipin synthase (CMP-forming) (Crls1, Q80ZM8); Glycerol-3-phosphate dehydrogenase [NAD(+)], cytoplasmic (Gpd1, P13707)

Metabolites:
CDP-DG(22:6(4Z,7Z,10Z,13Z,16Z,19Z)/18:2(9Z,12Z)); CDP-DG(22:6(4Z,7Z,10Z,13Z,16Z,19Z)/22:5(7Z,10Z,13Z,16Z,19Z)); CL(22:6(4Z,7Z,10Z,13Z,16Z,19Z)/18:2(9Z,12Z)/22:6(4Z,7Z,10Z,13Z,16Z,19Z)/22:5(7Z,10Z,13Z,16Z,19Z)); Coenzyme A; Cytidine monophosphate; Cytidine triphosphate; Dihydroxyacetone phosphate; Docosahexaenoyl-CoA; Glycerol 3-phosphate; Hydrogen Ion; LPA(22:6(4Z,7Z,10Z,13Z,16Z,19Z)/0:0); Linoleoyl-CoA; NAD; NADH; PA(22:6(4Z,7Z,10Z,13Z,16Z,19Z)/18:2(9Z,12Z)); PG(22:6(4Z,7Z,10Z,13Z,16Z,19Z)/18:2(9Z,12Z)); PGP(22:6(4Z,7Z,10Z,13Z,16Z,19Z)/18:2(9Z,12Z)); Phosphate; Pyrophosphate; Water